A KEGG organism pathway
Organism: Neisseria meningitidis alpha14 (cnl strain) (Prokaryotes > Bacteria > Betaproteobacteria > Neisseria)
The steps and any description are KEGG's general ones. This genome's genes are matched to them by orthology.

Reaction sequence 1:
1) D-Glucose 1-phosphate => dTDP-glucose. dTTP + D-Glucose 1-phosphate <=> Diphosphate + dTDP-glucose (R02328, EC 2.7.7.24). Catalysed by glucose-1-phosphate thymidylyltransferase: rfbA (NMO_1947).
2) dTDP-glucose => dTDP-4-oxo-6-deoxy-D-glucose. dTDP-glucose <=> dTDP-4-oxo-6-deoxy-D-glucose + H2O (R06513, EC 4.2.1.46). Catalysed by dTDP-glucose 4,6-dehydratase: rfbB (NMO_1946).
3) dTDP-4-oxo-6-deoxy-D-glucose <=> dTDP-4-dehydro-beta-L-rhamnose (R06514, EC 5.1.3.13). Catalysed by dTDP-4-dehydrorhamnose 3,5-epimerase: rfbC (NMO_1948).
4) dTDP-4-dehydro-beta-L-rhamnose => dTDP-L-rhamnose. dTDP-L-rhamnose + NADP+ <=> dTDP-4-dehydro-beta-L-rhamnose + NADPH + H+ (R02777, EC 1.1.1.133). Catalysed by dTDP-4-dehydrorhamnose reductase: rfbD (NMO_0645).

Further reactions:
  D-Glucose 1-phosphate <=> D-Glucose 6-phosphate (R08639, EC 5.4.2.2). Catalysed by phosphomannomutase / phosphoglucomutase: pgm (NMO_0678).
  1D-myo-Inositol 3-phosphate => myo-Inositol. 1D-myo-Inositol 3-phosphate + H2O <=> myo-Inositol + Orthophosphate (R01187, EC 3.1.3.25). Catalysed by myo-inositol-1(or 4)-monophosphatase: NMO_0245, NMO_1184.
  D-Glucose => D-Glucose 6-phosphate. ATP + D-Glucose <=> ADP + D-Glucose 6-phosphate (R00299, EC 2.7.1.2). Catalysed by glucokinase: glk (NMO_1232).

Name of this pathway: Streptomycin biosynthesis - Neisseria meningitidis alpha14 (cnl strain)
KEGG pathway nmi00521
Class: Metabolism > Biosynthesis of other secondary metabolites

Modules complete in this genome:
  dTDP-L-Rha biosynthesis, Glc-1P => dTDP-L-Rha (M00793)
